Monobactam biosynthesis - Bacillus cereus NC7401
KEGG pathway bnc00261
Organism: Bacillus cereus NC7401 (Prokaryotes > Bacteria > Bacilli > Bacillus)
Derived from the reference map by orthology, which does not show that the pathway is active here.
Class: Metabolism > Biosynthesis of other secondary metabolites

Monobactams are beta-lactam antibiotics containing a monocyclic beta-lactam nucleus, which is structurally different from penicillin and cephalosporin core structures with another fused ring. This diagram shows biosynthesis of nocardicin A, a naturally occurring monobactam, via the pentapeptide formed by condensation of L-4-hydroxyphenylglycine (L-pHPG), L-arginine and L-serine. Other naturally occurring monobactams are also shown but the biosynthetic pathway is not yet fully characterized. Sulfazecin and other 3-aminomonobactamic acid derivatives are derived from serine or threonine, and tabtoxinine-beta-lactam is a phytotoxin. Aztreonam, a synthetic monobactam originally isolated as SQ 26,180 from Chromobacterium violaceum, is the first clinically used monobactam.

## Reactions
  L-4-Hydroxyphenylglycine + L-Arginine + L-Serine => Nocardicin G. 5 ATP + 3 L-4-Hydroxyphenylglycine + L-Arginine + L-Serine + H2O <=> 5 AMP + 5 Diphosphate + Nocardicin G + L-4-Hydroxyphenylglycyl-L-arginine (R10880). Catalysed by MbtH protein: BCN_2294.
  L-Aspartate => 4-Phospho-L-aspartate. ATP + L-Aspartate <=> ADP + 4-Phospho-L-aspartate (R00480, EC 2.7.2.4). Catalysed by aspartate kinase: BCN_3628, BCN_1741.
  Sulfate => Adenylyl sulfate. ATP + Sulfate <=> Diphosphate + Adenylyl sulfate (R00529, EC 2.7.7.4). Catalysed by sulfate adenylyltransferase: BCN_1400.
  Pyruvate + L-Aspartate 4-semialdehyde => (2S,4S)-4-Hydroxy-2,3,4,5-tetrahydrodipicolinate. L-Aspartate 4-semialdehyde + Pyruvate <=> (2S,4S)-4-Hydroxy-2,3,4,5-tetrahydrodipicolinate + H2O (R10147, EC 4.3.3.7). Catalysed by 4-hydroxy-tetrahydrodipicolinate synthase: BCN_3627, BCN_2694.
  (2S,4S)-4-Hydroxy-2,3,4,5-tetrahydrodipicolinate => 2,3,4,5-Tetrahydrodipicolinate. 2,3,4,5-Tetrahydrodipicolinate + NAD+ + H2O <=> (2S,4S)-4-Hydroxy-2,3,4,5-tetrahydrodipicolinate + NADH + H+ (R04198, EC 1.17.1.8). Catalysed by 4-hydroxy-tetrahydrodipicolinate reductase: BCN_1515.
  (2S,4S)-4-Hydroxy-2,3,4,5-tetrahydrodipicolinate => 2,3,4,5-Tetrahydrodipicolinate. 2,3,4,5-Tetrahydrodipicolinate + NADP+ + H2O <=> (2S,4S)-4-Hydroxy-2,3,4,5-tetrahydrodipicolinate + NADPH + H+ (R04199, EC 1.17.1.8). Catalysed by 4-hydroxy-tetrahydrodipicolinate reductase: BCN_1515.

## Other genes on the map
  BCN_3629: aspartate-semialdehyde dehydrogenase [K00133; EC 1.2.1.11]
  BCN_2350: aspartate-semialdehyde dehydrogenase [K00133; EC 1.2.1.11]
